ethylene biosynthesis V (engineered) in an organism or community that the file does not name
Subsystem of Generated by homology with MetaCyc database (JunGeng/Microbiota-D3), a genome-scale metabolic model of an organism or community that the file does not name. It holds 5 reactions and 5 genes.

- acetyl-CoA + oxaloacetate + H2O → citrate + coenzyme A + H+ in the system. citrate synthase (EC 2.3.3.16, 2.3.3.1), encoded by WP_003527536.1. Rhea 16846; KEGG R00351.
- citrate ⇌ cis-aconitate + H2O in the system. citrate hydro-lyase;citrate dehydratase;citrate hydro-lyase (cis-aconitate-forming);aconitase;aconitate hydratase;Cytoplasmic aconitate hydratase, encoded by WP_022237331.1. Rhea 10231; KEGG R01325.
- cis-aconitate + H2O ⇌ D-threo-isocitrate in the system. D-threo-isocitrate hydro-lyase (cis-aconitate-forming);aconitate hydratase;aconitase, encoded by WP_022237331.1. Rhea 22147; KEGG R01900.
- NADP+ + D-threo-isocitrate ⇌ 2-oxoglutarate + CO2 + NADPH in the system. isocitrate dehydrogenase;NADP-dependent isocitrate dehydrogenase;NADP+-dependent isocitrate dehydrogenase (EC 1.1.1.42), encoded by WP_003532477.1. Rhea 19632; KEGG R00267.
- 2-phospho-D-glycerate ⇌ 3-phospho-D-glycerate in the system. 2,3-bisphosphoglycerate-independent phosphoglycerate mutase;2,3-bisphosphoglycerate-dependent phosphoglycerate mutase;cofactor-independent phosphoglycerate mutase (EC 5.4.2.12), encoded by WP_003528325.1 or WP_003529016.1. Rhea 15904; KEGG R01518.

Genes: WP_003527536.1, WP_022237331.1, WP_003528325.1, WP_003529016.1, WP_003532477.1